Pyrimidine metabolism in Staphylococcus aureus (strain N315)
Subsystem of Path2Models BMID000000140807, a genome-scale metabolic model of Staphylococcus aureus (strain N315). It holds 64 reactions and 44 genes.
The model assigns no subsystems; reactions are grouped by the KEGG pathway of their KEGG reaction, so a group may be only a fragment of its pathway. Arrows are two-way because the pipeline did not curate directions.

1. ATP:UMP phosphotransferase, EC 2.7.4.14, 2.7.4.22, 2.7.4.25, 2.7.4.4
   UDP + ADP <=> ATP + UMP(2-)  (intracellular)
   Genes: SA1101 or SA1309
   KEGG R00158

2. UMP:diphosphate phospho-alpha-D-ribosyltransferase, EC 2.4.2.9
   uracil + 5-phosphoribosyl diphosphate <=> diphosphate(3-) + UMP(2-)  (intracellular)
   Genes: SA1041 or SA1914
   KEGG R00966

3. Orotidine-5'-phosphate:diphosphate phospho-alpha-D-ribosyl-transferase, EC 2.4.2.10
   orotate + 5-phosphoribosyl diphosphate <=> diphosphate(3-) + orotidine 5'-phosphate(3-)  (intracellular)
   Genes: SA1048
   KEGG R01870

4. orotidine-5'-phosphate carboxy-lyase (UMP-forming), EC 4.1.1.23
   H(+) + orotidine 5'-phosphate(3-) <=> CO(2) + UMP(2-)  (intracellular)
   Genes: SA1047
   KEGG R00965

5. ATP:uridine 5'-phosphotransferase, EC 2.7.1.48
   H(+) + ADP + UMP(2-) <=> uridine + ATP  (intracellular)
   Genes: SA1439
   KEGG R00964

6. UTP:uridine 5'-phosphotransferase, EC 2.7.1.48
   2 H(+) + UDP + UMP(2-) <=> UTP (3-) + uridine  (intracellular)
   Genes: SA1439
   KEGG R00967

7. GTP:uridine 5'-phosphotransferase, EC 2.7.1.48
   H(+) + uridine + GTP <=> H(+) + GDP(2-) + UMP(2-)  (intracellular)
   Genes: SA1439
   KEGG R00968

8. GTP:cytidine 5'-phosphotransferase, EC 2.7.1.-, 2.7.1.48
   H(+) + cytidine + GTP <=> H(+) + GDP(2-) + CMP  (intracellular)
   Genes: SA1439
   KEGG R00517

9. ITP:uridine 5'-phosphotransferase, EC 2.7.1.48
   2 H(+) + UMP(2-) + IDP <=> uridine + ITP(3-)  (intracellular)
   Genes: SA1439
   KEGG R00970

10. ITP:cytidine 5'-phosphotransferase, EC 2.7.1.48
   2 H(+) + CMP + IDP <=> cytidine + ITP(3-)  (intracellular)
   Genes: SA1439
   KEGG R00962

11. ATP:cytidine 5'-phosphotransferase, EC 2.7.1.-, 2.7.1.48, 2.7.1.76
   H(+) + CMP + ADP <=> ATP + cytidine  (intracellular)
   Genes: SA1439
   KEGG R00513

12. UTP:cytidine 5'-phosphotransferase, EC 2.7.1.48
   2 H(+) + UDP + CMP <=> UTP (3-) + cytidine  (intracellular)
   Genes: SA1439
   KEGG R00516

13. dATP:cytidine 5'-phosphotransferase, EC 2.7.1.48
   H(+) + CMP + dADP <=> dATP + cytidine  (intracellular)
   Genes: SA1439
   KEGG R01548

14. dGTP:cytidine 5'-phosphotransferase, EC 2.7.1.48
   2 H(+) + CMP + dGDP <=> cytidine + dGTP(3-)  (intracellular)
   Genes: SA1439
   KEGG R02091

15. dTTP:cytidine 5'-phosphotransferase, EC 2.7.1.48
   2 H(+) + dTDP + CMP <=> cytidine + dTTP(3-)  (intracellular)
   Genes: SA1439
   KEGG R02096

16. dCTP:cytidine 5'-phosphotransferase, EC 2.7.1.48
   2 H(+) + CMP + dCDP <=> cytidine + dCTP(3-)  (intracellular)
   Genes: SA1439
   KEGG R02371

17. dUTP:cytidine 5'-phosphotransferase, EC 2.7.1.48
   2 H(+) + CMP + dUDP <=> cytidine + dUTP(3-)  (intracellular)
   Genes: SA1439
   KEGG R02372

18. Cytidine aminohydrolase, EC 3.5.4.5
   H(+) + H2O + cytidine <=> NH4(+) + uridine  (intracellular)
   Genes: SA1397
   KEGG R01878

19. UTP:ammonia ligase (ADP-forming), EC 6.3.4.2
   2 H(+) + CTP(3-) + ADP + phosphate <=> UTP (3-) + NH4(+) + ATP  (intracellular)
   Genes: SA1929
   KEGG R00571

20. dCMP aminohydrolase, EC 3.5.4.12, 3.5.4.14
   H(+) + H2O + dCMP(2-) <=> NH4(+) + dUMP  (intracellular)
   Genes: SA1417
   KEGG R01663

21. ATP:dUMP phosphotransferase, EC 2.7.4.14, 2.7.4.22, 2.7.4.25, 2.7.4.4, 2.7.4.9, 2.7.4.-
   dUDP + ADP <=> dUMP + ATP  (intracellular)
   Genes: SA0440
   KEGG R02098

22. ATP:deoxyuridine 5'-phosphotransferase, EC 2.7.1.21, 2.7.1.76
   H(+) + dUMP + ADP <=> ATP + 2'-deoxyuridine  (intracellular)
   Genes: SA1921
   KEGG R02099

23. Deoxycytidine aminohydrolase, EC 3.5.4.14, 3.5.4.5
   H(+) + H2O + 2'-deoxycytidine <=> NH4(+) + 2'-deoxyuridine  (intracellular)
   Genes: SA1397
   KEGG R02485

24. deoxyuridine:orthophosphate 2-deoxy-D-ribosyltransferase, EC 2.4.2.1, 2.4.2.2, 2.4.2.23, 2.4.2.4
   2'-deoxyuridine + phosphate <=> uracil + 2-deoxy-alpha-D-ribose 1-phosphate(2-)  (intracellular)
   Genes: SA0131 or SA1940
   KEGG R02484

25. uracil hydro-lyase (adding D-ribose 5-phosphate;pseudouridine-5'-phosphate-forming), EC 3.2.-.-, 4.2.1.70
   H2O + pseudouridine 5'-phosphate(2-) <=> uracil + D-ribose 5-phosphate  (intracellular)
   Genes: SA0301
   KEGG R01055

26. 5,10-Methylenetetrahydrofolate:dUMP C-methyltransferase, EC 2.1.1.45
   (6R)-5,10-methylenetetrahydrofolate + dUMP <=> dTMP + dihydrofolate(2-)  (intracellular)
   Genes: SA1260
   KEGG R02101

27. ATP:dTMP phosphotransferase, EC 2.7.4.12, 2.7.4.9
   dTDP + ADP <=> dTMP + ATP  (intracellular)
   Genes: SA0440
   KEGG R02094

28. ATP:thymidine 5'-phosphotransferase, EC 2.7.1.21
   H(+) + dTMP + ADP <=> ATP + thymidine  (intracellular)
   Genes: SA1921
   KEGG R01567

29. dUTP nucleotidohydrolase, EC 3.6.1.19, 3.6.1.23
   H2O + dUTP(3-) <=> H(+) + diphosphate(3-) + dUMP  (intracellular)
   Genes: SA0998
   KEGG R02100

30. UTP:RNA uridylyltransferase, EC 2.7.7.48, 2.7.7.52, 2.7.7.6
   diphosphate(3-) + A 3'-phosphopolynucleotide <=> UTP (3-) + A 3'-phosphopolynucleotide  (intracellular)
   Genes: SA0500 or SA0501 or SA1053 or SA1930 or SA2023
   KEGG R00443

31. polyribonucleotide:phosphate uridylyltransferase, EC 2.7.7.8
   UDP + A 3'-phosphopolynucleotide <=> A 3'-phosphopolynucleotide + phosphate  (intracellular)
   Genes: SA1117
   KEGG R00438

32. CTP:RNA cytidylyltransferase (DNA-directed), EC 2.7.7.48, 2.7.7.6
   A 3'-phosphopolynucleotide + CTP(3-) <=> diphosphate(3-) + A 3'-phosphopolynucleotide  (intracellular)
   Genes: SA0500 or SA0501 or SA1053 or SA1930 or SA2023
   KEGG R00442

33. polyribonucleotide:phosphate cytidylyltransferase, EC 2.7.7.8
   CDP + A 3'-phosphopolynucleotide <=> A 3'-phosphopolynucleotide + phosphate  (intracellular)
   Genes: SA1117
   KEGG R00440

34. Deoxycytidine triphosphate:DNA deoxynucleotidyltransferase (DNA-directed), EC 2.7.7.7
   diphosphate(3-) + DNA <=> dCTP(3-) + DNA  (intracellular)
   Genes: SA0002 or SA0436 or SA0442 or SA1107 or SA1415 or SA1513 or SA1525 or SA1710
   KEGG R00377

35. dCTP:uridine 5'-phosphotransferase, EC 2.7.1.48
   2 H(+) + dCDP + UMP(2-) <=> uridine + dCTP(3-)  (intracellular)
   Genes: SA1439
   KEGG R02327

36. 2'-Deoxyuridine 5'-triphosphate:oxydized-thioredoxin 2'-oxidoreductase, EC 1.17.4.2
   thioredoxin + CTP(3-) <=> thioredoxin disulfide + H2O + dCTP(3-)  (intracellular)
   Genes: SA2410
   KEGG R02022

37. ATP:dCDP phosphotransferase, EC 2.7.4.6
   H(+) + ATP + dCDP <=> dCTP(3-) + ADP  (intracellular)
   Genes: SA1301
   KEGG R02326

38. 2'-Deoxyuridine 5'-diphosphate:oxidized-thioredoxin 2'-oxidoreductase, EC 1.17.4.1
   thioredoxin + UDP <=> thioredoxin disulfide + H2O + dUDP  (intracellular)
   Genes: SA0686 or SA0687
   KEGG R02018

39. dUTP:uridine 5'-phosphotransferase, EC 2.7.1.48
   2 H(+) + dUDP + UMP(2-) <=> uridine + dUTP(3-)  (intracellular)
   Genes: SA1439
   KEGG R02332

40. 2'-Deoxyuridine 5'-triphosphate:oxydized-thioredoxin 2'-oxidoreductase, EC 1.17.4.2
   thioredoxin disulfide + H2O + dUTP(3-) <=> UTP (3-) + thioredoxin  (intracellular)
   Genes: SA2410
   KEGG R02023

41. NADPH:oxidized-thioredoxin oxidoreductase, EC 1.6.4.5, 1.8.1.9
   H(+) + thioredoxin disulfide + NADPH <=> thioredoxin + NADP(+)  (intracellular)
   Genes: SA0719 or SA2162
   KEGG R02016

42. 2'-Deoxycytidine diphosphate:oxidized-thioredoxin 2'-oxidoreductase, EC 1.17.4.1
   thioredoxin + CDP <=> thioredoxin disulfide + H2O + dCDP  (intracellular)
   Genes: SA0686 or SA0687
   KEGG R02024

43. ATP:dCMP phosphotransferase, EC 2.7.4.14, 2.7.4.25, 2.7.4.-
   dCDP + ADP <=> dCMP(2-) + ATP  (intracellular)
   Genes: SA1309
   KEGG R01665

44. ATP:deoxycitidine 5'-phosphotransferase, EC 2.7.1.145, 2.7.1.21, 2.7.1.74, 2.7.1.76
   H(+) + dCMP(2-) + ADP <=> ATP + 2'-deoxycytidine  (intracellular)
   Genes: SA0514
   KEGG R01666

45. dCDP nucleotidohydrolase, EC 3.6.1.12, 3.6.1.15, 3.6.1.19, 3.6.1.6, 3.6.1.9
   H2O + dCDP <=> H(+) + dCMP(2-) + phosphate  (intracellular)
   Genes: SA1309
   KEGG R01667

46. ATP:UDP phosphotransferase, EC 2.7.4.6
   H(+) + UDP + ATP <=> UTP (3-) + ADP  (intracellular)
   Genes: SA1301
   KEGG R00156

47. UTP:L-glutamine amido-ligase (ADP-forming), EC 6.3.4.2
   2 H(+) + CTP(3-) + ADP + L-glutamate + phosphate <=> UTP (3-) + H2O + ATP + L-glutamine zwitterion  (intracellular)
   Genes: SA1929
   KEGG R00573

48. hydrogen-carbonate:L-glutamine amido-ligase (ADP-forming, carbamate-phosphorylating), EC 6.3.5.5
   H2O + 2 ATP + L-glutamine zwitterion + bicarbonate <=> 2 H(+) + carbamoyl phosphate(2-) + 2 ADP + L-glutamate + phosphate  (intracellular)
   Genes: SA1045 or SA1046
   KEGG R00575

49. carbamoyl-phosphate:L-aspartate carbamoyltransferase, EC 2.1.3.2
   H(+) + N-carbamoyl-L-aspartate(2-) + phosphate <=> carbamoyl phosphate(2-) + L-aspartate(1-)  (intracellular)
   Genes: SA1043
   KEGG R01397

50. Uridine triphosphate pyrophosphohydrolase, EC 3.1.3.31, 3.1.4.1, 3.6.1.19, 3.6.1.23, 3.6.1.8, 3.6.1.9
   H(+) + diphosphate(3-) + UMP(2-) <=> UTP (3-) + H2O  (intracellular)
   Genes: SA0998
   KEGG R00662

51. ATP:dUDP phosphotransferase, EC 2.7.4.6
   H(+) + ATP + dUDP <=> dUTP(3-) + ADP  (intracellular)
   Genes: SA1301
   KEGG R02331

52. dATP:uridine 5'-phosphotransferase, EC 2.7.1.48
   H(+) + dADP + UMP(2-) <=> dATP + uridine  (intracellular)
   Genes: SA1439
   KEGG R01549

53. dGTP:uridine 5'-phosphotransferase, EC 2.7.1.48
   2 H(+) + dGDP + UMP(2-) <=> uridine + dGTP(3-)  (intracellular)
   Genes: SA1439
   KEGG R01880

54. dTTP:uridine 5'-phosphotransferase, EC 2.7.1.48
   2 H(+) + dTDP + UMP(2-) <=> uridine + dTTP(3-)  (intracellular)
   Genes: SA1439
   KEGG R02097

55. deoxythymidine triphosphate:DNA deoxynucleotidyltransferase (DNA-directed), EC 2.7.7.7
   diphosphate(3-) + DNA <=> dTTP(3-) + DNA  (intracellular)
   Genes: SA0002 or SA0436 or SA0442 or SA1107 or SA1415 or SA1513 or SA1525 or SA1710
   KEGG R00378

56. ATP:dTDP phosphotransferase, EC 2.7.4.6
   H(+) + dTDP + ATP <=> dTTP(3-) + ADP  (intracellular)
   Genes: SA1301
   KEGG R02093

57. Cytidine:orthophosphate alpha-D-ribosyltransferase, EC 2.4.2.2
   cytidine + phosphate <=> alpha-D-ribose 1-phosphate(2-) + cytosine  (intracellular)
   Genes: SA1938
   KEGG R02296

58. Cytidine ribohydrolase, EC 3.2.2.1, 3.2.2.3, 3.2.2.8
   H2O + cytidine <=> beta-D-ribose + cytosine  (intracellular)
   Genes: SA1938
   KEGG R02137

59. (S)-dihydroorotate:fumarate oxidoreductase, EC 1.3.98.1
   orotate + succinate(2-) <=> (S)-dihydroorotate + fumarate(2-)  (intracellular)
   Genes: SA2375
   KEGG R01867

60. (S)-dihydroorotate amidohydrolase, EC 3.5.2.3
   H2O + (S)-dihydroorotate <=> H(+) + N-carbamoyl-L-aspartate(2-)  (intracellular)
   Genes: SA1044
   KEGG R01993

61. (S)-dihydroorotate:quinone oxidoreductase, EC 1.3.5.2
   orotate + a quinol <=> a quinone + (S)-dihydroorotate  (intracellular)
   Genes: SA2375
   KEGG R01868

62. (S)-dihydroorotate:NAD+ oxidoreductase, EC 1.3.1.14, 1.3.3.2, 1.3.99.11
   H(+) + NADH(2-) + orotate <=> (S)-dihydroorotate + NAD(+)  (intracellular)
   Genes: SA2375
   KEGG R01869

63. ATP:CDP phosphotransferase, EC 2.7.4.3, 2.7.4.6
   H(+) + CDP + ATP <=> CTP(3-) + ADP  (intracellular)
   Genes: SA1301
   KEGG R00570

64. ATP:CMP phosphotransferase, EC 2.7.4.14, 2.7.4.25, 2.7.4.3
   CDP + ADP <=> ATP + CMP  (intracellular)
   Genes: SA1309
   KEGG R00512

Genes: SA0686, SA0687, SA1101, SA1309, SA1045, SA1046, SA1043, SA1044, SA2375, SA1048, SA1117, SA0500, SA0501, SA1053, SA1930, SA2023, SA1301, SA1929, SA1041, SA1914, SA1439, SA1397, SA1938, SA0719, SA2162, SA2410, SA0002, SA0436, SA0442, SA1107, SA1415, SA1513, SA1525, SA1710, SA0514, SA1417, SA0440, SA1921, SA0131, SA1940, SA1260, SA1047, SA0998, SA0301